Reactions with no subsystem in Escherichia coli str. K-12 substr. MG1655 (part 43 of 91)
Subsystem of iML1515_RBA (SchubertP/DeleteriousGenes), a genome-scale metabolic model of Escherichia coli str. K-12 substr. MG1655. It holds 5462 reactions and 1613 genes.

- 0.001 N-Formylmethionyl-tRNA [cytosol] + 0.833 GTP [cytosol] + 1.251 H2O [cytosol] + 0.058 L-Alanyl-tRNA(Ala) [cytosol] + 0.002 L-Cysteinyl-tRNA(Cys) [cytosol] + 0.008 L-Aspartyl-tRNA(Asp) [cytosol] + 0.012 L-Glutamyl-tRNA(Glu) [cytosol] + 0.03 L-Phenylalanyl-tRNA(Phe) [cytosol] + 0.044 Glycyl-tRNA(Gly) [cytosol] + 0.001 L-Histidyl-tRNA(His) [cytosol] + 0.048 L-Isoleucyl-tRNA(Ile) [cytosol] + 0.013 L-Lysine-tRNA (Lys) [cytosol] + 0.046 L-Leucyl-tRNA(Leu) [cytosol] + 0.017 L-Methionyl-tRNA (Met) [cytosol] + 0.012 L-Asparaginyl-tRNA(Asn) [cytosol] + 0.016 L-Prolyl-tRNA(Pro) [cytosol] + 0.008 L-Glutaminyl-tRNA(Gln) [cytosol] + 0.009 L-Arginyl-tRNA(Arg) [cytosol] + 0.034 L-Seryl-tRNA(Ser) [cytosol] + 0.015 L-Threonyl-tRNA(Thr) [cytosol] + 0.03 L-Valyl-tRNA(Val) [cytosol] + 0.004 L-Tryptophanyl-tRNA(Trp) [cytosol] + 0.009 L-Tyrosyl-tRNA(Tyr) [cytosol] + 0.416 ATP [cytosol] => 0.018 TRNA(Met) [cytosol] + 0.001 L-Methionine [cytosol] + 0.001 Formate [cytosol] + 0.833 GDP [cytosol] + 1.249 Phosphate [cytosol] + 1.666 H+ [cytosol] + 0.058 TRNA(Ala) [cytosol] + 0.002 TRNA(Cys) [cytosol] + 0.008 TRNA(Asp) [cytosol] + 0.012 TRNA (Glu) [cytosol] + 0.03 TRNA(Phe) [cytosol] + 0.044 TRNA(Gly) [cytosol] + 0.001 TRNA(His) [cytosol] + 0.048 TRNA(Ile) [cytosol] + 0.013 TRNA(Lys) [cytosol] + 0.046 TRNA(Leu) [cytosol] + 0.012 TRNA Asn C10H17O10PR2 [cytosol] + 0.016 TRNA(Pro) [cytosol] + 0.008 TRNA(Gln) [cytosol] + 0.009 TRNA(Arg) [cytosol] + 0.034 TRNA(Ser) [cytosol] + 0.015 TRNA(Thr) [cytosol] + 0.03 TRNA(Val) [cytosol] + 0.004 TRNA(Trp) [cytosol] + 0.009 TRNA(Tyr) [cytosol] + 0.416 capacity pm_translation [cytosol] + 0.416 ADP [cytosol] + 0.0416 capacity pm_folding [cytosol] + macromolecule b2164 (P33024) [inner membrane]. production reaction for b2164 (µmol), no gene assigned.
- macromolecule b2164 (P33024) [inner membrane] + 15.84 fwd efficiency PSURItpp_enzyme [cytosol] => 0.416 compartment density for im [inner membrane] + 0.416 compartment density for cell [cell]. PSURItpp_enzyme concentration (µmol), encoded by psuT.
- 0.001 N-Formylmethionyl-tRNA + 0.625 GTP + 0.939 H2O + 0.039 L-Alanyl-tRNA(Ala) + 0.002 L-Cysteinyl-tRNA(Cys) + 0.009 L-Aspartyl-tRNA(Asp) + 0.024 L-Glutamyl-tRNA(Glu) + 0.011 L-Phenylalanyl-tRNA(Phe) + 0.027 Glycyl-tRNA(Gly) + 0.005 L-Histidyl-tRNA(His) + 0.026 L-Isoleucyl-tRNA(Ile) + 0.016 L-Lysine-tRNA (Lys) + 0.028 L-Leucyl-tRNA(Leu) + 0.006 L-Methionyl-tRNA (Met) + 0.012 L-Asparaginyl-tRNA(Asn) + 0.014 L-Prolyl-tRNA(Pro) + 0.013 L-Glutaminyl-tRNA(Gln) + 0.01 L-Arginyl-tRNA(Arg) + 0.019 L-Seryl-tRNA(Ser) + 0.02 L-Threonyl-tRNA(Thr) + 0.027 L-Valyl-tRNA(Val) + 0.001 L-Tryptophanyl-tRNA(Trp) + 0.003 L-Tyrosyl-tRNA(Tyr) + 0.001 Manganese + 0.312 ATP => 0.007 TRNA(Met) + 0.001 L-Methionine + 0.001 Formate + 0.625 GDP + 0.937 Phosphate + 1.25 H+ + 0.039 TRNA(Ala) + 0.002 TRNA(Cys) + 0.009 TRNA(Asp) + 0.024 TRNA (Glu) + 0.011 TRNA(Phe) + 0.027 TRNA(Gly) + 0.005 TRNA(His) + 0.026 TRNA(Ile) + 0.016 TRNA(Lys) + 0.028 TRNA(Leu) + 0.012 TRNA Asn C10H17O10PR2 + 0.014 TRNA(Pro) + 0.013 TRNA(Gln) + 0.01 TRNA(Arg) + 0.019 TRNA(Ser) + 0.02 TRNA(Thr) + 0.027 TRNA(Val) + 0.001 TRNA(Trp) + 0.003 TRNA(Tyr) + 0.312 capacity pm_translation + 0.312 ADP + 0.0312 capacity pm_folding + macromolecule b2165 (P33025) in the cytosol. production reaction for b2165 (µmol), no gene assigned.
- 3 macromolecule b2165 (P33025) [cytosol] + 136.05 fwd efficiency YUMPS_enzyme [cytosol] + 136.05 rev efficiency YUMPS_enzyme [cytosol] => 0.936 compartment density for c [cytosol] + 0.936 compartment density for cell [cell]. YUMPS_enzyme concentration (µmol), encoded by psuG.
- 0.001 N-Formylmethionyl-tRNA + 0.627 GTP + 0.942 H2O + 0.033 L-Alanyl-tRNA(Ala) + 0.007 L-Cysteinyl-tRNA(Cys) + 0.017 L-Aspartyl-tRNA(Asp) + 0.016 L-Glutamyl-tRNA(Glu) + 0.007 L-Phenylalanyl-tRNA(Phe) + 0.026 Glycyl-tRNA(Gly) + 0.005 L-Histidyl-tRNA(His) + 0.02 L-Isoleucyl-tRNA(Ile) + 0.011 L-Lysine-tRNA (Lys) + 0.029 L-Leucyl-tRNA(Leu) + 0.008 L-Methionyl-tRNA (Met) + 0.025 L-Asparaginyl-tRNA(Asn) + 0.009 L-Prolyl-tRNA(Pro) + 0.009 L-Glutaminyl-tRNA(Gln) + 0.009 L-Arginyl-tRNA(Arg) + 0.028 L-Seryl-tRNA(Ser) + 0.011 L-Threonyl-tRNA(Thr) + 0.027 L-Valyl-tRNA(Val) + 0.006 L-Tryptophanyl-tRNA(Trp) + 0.01 L-Tyrosyl-tRNA(Tyr) + 0.313 ATP => 0.009 TRNA(Met) + 0.001 L-Methionine + 0.001 Formate + 0.627 GDP + 0.94 Phosphate + 1.254 H+ + 0.033 TRNA(Ala) + 0.007 TRNA(Cys) + 0.017 TRNA(Asp) + 0.016 TRNA (Glu) + 0.007 TRNA(Phe) + 0.026 TRNA(Gly) + 0.005 TRNA(His) + 0.02 TRNA(Ile) + 0.011 TRNA(Lys) + 0.029 TRNA(Leu) + 0.025 TRNA Asn C10H17O10PR2 + 0.009 TRNA(Pro) + 0.009 TRNA(Gln) + 0.009 TRNA(Arg) + 0.028 TRNA(Ser) + 0.011 TRNA(Thr) + 0.027 TRNA(Val) + 0.006 TRNA(Trp) + 0.01 TRNA(Tyr) + 0.313 capacity pm_translation + 0.313 ADP + 0.0313 capacity pm_folding + macromolecule b2166 (P30235) in the cytosol. production reaction for b2166 (µmol), no gene assigned.
- macromolecule b2166 (P30235) [cytosol] + 53.7768 fwd efficiency PSURIK_enzyme [cytosol] => 0.313 compartment density for c [cytosol] + 0.313 compartment density for cell [cell]. PSURIK_enzyme concentration (µmol), encoded by psuK.
- 0.001 N-Formylmethionyl-tRNA [cytosol] + 1.127 GTP [cytosol] + 1.692 H2O [cytosol] + 0.1 L-Alanyl-tRNA(Ala) [cytosol] + 0.006 L-Cysteinyl-tRNA(Cys) [cytosol] + 0.015 L-Aspartyl-tRNA(Asp) [cytosol] + 0.023 L-Glutamyl-tRNA(Glu) [cytosol] + 0.016 L-Phenylalanyl-tRNA(Phe) [cytosol] + 0.064 Glycyl-tRNA(Gly) [cytosol] + 0.006 L-Histidyl-tRNA(His) [cytosol] + 0.04 L-Isoleucyl-tRNA(Ile) [cytosol] + 0.031 L-Lysine-tRNA (Lys) [cytosol] + 0.062 L-Leucyl-tRNA(Leu) [cytosol] + 0.024 L-Methionyl-tRNA (Met) [cytosol] + 0.009 L-Asparaginyl-tRNA(Asn) [cytosol] + 0.032 L-Prolyl-tRNA(Pro) [cytosol] + 0.01 L-Glutaminyl-tRNA(Gln) [cytosol] + 0.014 L-Arginyl-tRNA(Arg) [cytosol] + 0.022 L-Seryl-tRNA(Ser) [cytosol] + 0.032 L-Threonyl-tRNA(Thr) [cytosol] + 0.04 L-Valyl-tRNA(Val) [cytosol] + 0.004 L-Tryptophanyl-tRNA(Trp) [cytosol] + 0.013 L-Tyrosyl-tRNA(Tyr) [cytosol] + 0.563 ATP [cytosol] => 0.025 TRNA(Met) [cytosol] + 0.001 L-Methionine [cytosol] + 0.001 Formate [cytosol] + 1.127 GDP [cytosol] + 1.69 Phosphate [cytosol] + 2.254 H+ [cytosol] + 0.1 TRNA(Ala) [cytosol] + 0.006 TRNA(Cys) [cytosol] + 0.015 TRNA(Asp) [cytosol] + 0.023 TRNA (Glu) [cytosol] + 0.016 TRNA(Phe) [cytosol] + 0.064 TRNA(Gly) [cytosol] + 0.006 TRNA(His) [cytosol] + 0.04 TRNA(Ile) [cytosol] + 0.031 TRNA(Lys) [cytosol] + 0.062 TRNA(Leu) [cytosol] + 0.009 TRNA Asn C10H17O10PR2 [cytosol] + 0.032 TRNA(Pro) [cytosol] + 0.01 TRNA(Gln) [cytosol] + 0.014 TRNA(Arg) [cytosol] + 0.022 TRNA(Ser) [cytosol] + 0.032 TRNA(Thr) [cytosol] + 0.04 TRNA(Val) [cytosol] + 0.004 TRNA(Trp) [cytosol] + 0.013 TRNA(Tyr) [cytosol] + 0.563 capacity pm_translation [cytosol] + 0.563 ADP [cytosol] + 0.0563 capacity pm_folding [cytosol] + macromolecule b2167 (P20966) [inner membrane]. production reaction for b2167 (µmol), no gene assigned.
- 2 macromolecule b2167 (P20966) [inner membrane] + macromolecule b2169 (P69811) [inner membrane] + 9 macromolecule b2415 (P0AA04) [cytosol] + 4 macromolecule b2416 (P08839) [cytosol] + 158.4 fwd efficiency FRUptspp_enzyme [cytosol] => 1.502 compartment density for im [inner membrane] + 4.567 compartment density for cell [cell] + 3.065 compartment density for c [cytosol]. FRUptspp_enzyme concentration (µmol), encoded by fruA and fruB and ptsH and ptsI.
- 0.001 N-Formylmethionyl-tRNA + 0.625 GTP + 0.939 H2O + 0.03 L-Alanyl-tRNA(Ala) + 0.004 L-Cysteinyl-tRNA(Cys) + 0.017 L-Aspartyl-tRNA(Asp) + 0.019 L-Glutamyl-tRNA(Glu) + 0.013 L-Phenylalanyl-tRNA(Phe) + 0.029 Glycyl-tRNA(Gly) + 0.004 L-Histidyl-tRNA(His) + 0.015 L-Isoleucyl-tRNA(Ile) + 0.012 L-Lysine-tRNA (Lys) + 0.03 L-Leucyl-tRNA(Leu) + 0.008 L-Methionyl-tRNA (Met) + 0.011 L-Asparaginyl-tRNA(Asn) + 0.013 L-Prolyl-tRNA(Pro) + 0.011 L-Glutaminyl-tRNA(Gln) + 0.018 L-Arginyl-tRNA(Arg) + 0.021 L-Seryl-tRNA(Ser) + 0.016 L-Threonyl-tRNA(Thr) + 0.032 L-Valyl-tRNA(Val) + 0.007 L-Tryptophanyl-tRNA(Trp) + 0.002 L-Tyrosyl-tRNA(Tyr) + 0.001 Magnesium + 0.312 ATP => 0.009 TRNA(Met) + 0.001 L-Methionine + 0.001 Formate + 0.625 GDP + 0.937 Phosphate + 1.25 H+ + 0.03 TRNA(Ala) + 0.004 TRNA(Cys) + 0.017 TRNA(Asp) + 0.019 TRNA (Glu) + 0.013 TRNA(Phe) + 0.029 TRNA(Gly) + 0.004 TRNA(His) + 0.015 TRNA(Ile) + 0.012 TRNA(Lys) + 0.03 TRNA(Leu) + 0.011 TRNA Asn C10H17O10PR2 + 0.013 TRNA(Pro) + 0.011 TRNA(Gln) + 0.018 TRNA(Arg) + 0.021 TRNA(Ser) + 0.016 TRNA(Thr) + 0.032 TRNA(Val) + 0.007 TRNA(Trp) + 0.002 TRNA(Tyr) + 0.312 capacity pm_translation + 0.312 ADP + 0.0312 capacity pm_folding + macromolecule b2168 (P0AEW9) in the cytosol. production reaction for b2168 (µmol), no gene assigned.
- 2 macromolecule b2168 (P0AEW9) [cytosol] + 26.4845 fwd efficiency FRUK_enzyme [cytosol] => 0.624 compartment density for c [cytosol] + 0.624 compartment density for cell [cell]. FRUK_enzyme concentration (µmol), encoded by fruK.
- 0.001 N-Formylmethionyl-tRNA [cytosol] + 0.753 GTP [cytosol] + 1.131 H2O [cytosol] + 0.055 L-Alanyl-tRNA(Ala) [cytosol] + 0.029 L-Aspartyl-tRNA(Asp) [cytosol] + 0.021 L-Glutamyl-tRNA(Glu) [cytosol] + 0.009 L-Phenylalanyl-tRNA(Phe) [cytosol] + 0.032 Glycyl-tRNA(Gly) [cytosol] + 0.007 L-Histidyl-tRNA(His) [cytosol] + 0.015 L-Isoleucyl-tRNA(Ile) [cytosol] + 0.017 L-Lysine-tRNA (Lys) [cytosol] + 0.048 L-Leucyl-tRNA(Leu) [cytosol] + 0.008 L-Methionyl-tRNA (Met) [cytosol] + 0.016 L-Asparaginyl-tRNA(Asn) [cytosol] + 0.008 L-Prolyl-tRNA(Pro) [cytosol] + 0.021 L-Glutaminyl-tRNA(Gln) [cytosol] + 0.015 L-Arginyl-tRNA(Arg) [cytosol] + 0.018 L-Seryl-tRNA(Ser) [cytosol] + 0.024 L-Threonyl-tRNA(Thr) [cytosol] + 0.029 L-Valyl-tRNA(Val) [cytosol] + 0.002 L-Tryptophanyl-tRNA(Trp) [cytosol] + 0.002 L-Tyrosyl-tRNA(Tyr) [cytosol] + 0.376 ATP [cytosol] => 0.009 TRNA(Met) [cytosol] + 0.001 L-Methionine [cytosol] + 0.001 Formate [cytosol] + 0.753 GDP [cytosol] + 1.129 Phosphate [cytosol] + 1.506 H+ [cytosol] + 0.055 TRNA(Ala) [cytosol] + 0.029 TRNA(Asp) [cytosol] + 0.021 TRNA (Glu) [cytosol] + 0.009 TRNA(Phe) [cytosol] + 0.032 TRNA(Gly) [cytosol] + 0.007 TRNA(His) [cytosol] + 0.015 TRNA(Ile) [cytosol] + 0.017 TRNA(Lys) [cytosol] + 0.048 TRNA(Leu) [cytosol] + 0.016 TRNA Asn C10H17O10PR2 [cytosol] + 0.008 TRNA(Pro) [cytosol] + 0.021 TRNA(Gln) [cytosol] + 0.015 TRNA(Arg) [cytosol] + 0.018 TRNA(Ser) [cytosol] + 0.024 TRNA(Thr) [cytosol] + 0.029 TRNA(Val) [cytosol] + 0.002 TRNA(Trp) [cytosol] + 0.002 TRNA(Tyr) [cytosol] + 0.376 capacity pm_translation [cytosol] + 0.376 ADP [cytosol] + 0.0376 capacity pm_folding [cytosol] + macromolecule b2169 (P69811) [inner membrane]. production reaction for b2169 (µmol), no gene assigned.
- 0.001 N-Formylmethionyl-tRNA [cytosol] + 0.787 GTP [cytosol] + 1.182 H2O [cytosol] + 0.045 L-Alanyl-tRNA(Ala) [cytosol] + 0.007 L-Cysteinyl-tRNA(Cys) [cytosol] + 0.008 L-Aspartyl-tRNA(Asp) [cytosol] + 0.009 L-Glutamyl-tRNA(Glu) [cytosol] + 0.031 L-Phenylalanyl-tRNA(Phe) [cytosol] + 0.034 Glycyl-tRNA(Gly) [cytosol] + 0.006 L-Histidyl-tRNA(His) [cytosol] + 0.028 L-Isoleucyl-tRNA(Ile) [cytosol] + 0.009 L-Lysine-tRNA (Lys) [cytosol] + 0.052 L-Leucyl-tRNA(Leu) [cytosol] + 0.02 L-Methionyl-tRNA (Met) [cytosol] + 0.011 L-Asparaginyl-tRNA(Asn) [cytosol] + 0.014 L-Prolyl-tRNA(Pro) [cytosol] + 0.007 L-Glutaminyl-tRNA(Gln) [cytosol] + 0.018 L-Arginyl-tRNA(Arg) [cytosol] + 0.025 L-Seryl-tRNA(Ser) [cytosol] + 0.022 L-Threonyl-tRNA(Thr) [cytosol] + 0.031 L-Valyl-tRNA(Val) [cytosol] + 0.007 L-Tryptophanyl-tRNA(Trp) [cytosol] + 0.009 L-Tyrosyl-tRNA(Tyr) [cytosol] + 0.393 ATP [cytosol] => 0.021 TRNA(Met) [cytosol] + 0.001 L-Methionine [cytosol] + 0.001 Formate [cytosol] + 0.787 GDP [cytosol] + 1.18 Phosphate [cytosol] + 1.574 H+ [cytosol] + 0.045 TRNA(Ala) [cytosol] + 0.007 TRNA(Cys) [cytosol] + 0.008 TRNA(Asp) [cytosol] + 0.009 TRNA (Glu) [cytosol] + 0.031 TRNA(Phe) [cytosol] + 0.034 TRNA(Gly) [cytosol] + 0.006 TRNA(His) [cytosol] + 0.028 TRNA(Ile) [cytosol] + 0.009 TRNA(Lys) [cytosol] + 0.052 TRNA(Leu) [cytosol] + 0.011 TRNA Asn C10H17O10PR2 [cytosol] + 0.014 TRNA(Pro) [cytosol] + 0.007 TRNA(Gln) [cytosol] + 0.018 TRNA(Arg) [cytosol] + 0.025 TRNA(Ser) [cytosol] + 0.022 TRNA(Thr) [cytosol] + 0.031 TRNA(Val) [cytosol] + 0.007 TRNA(Trp) [cytosol] + 0.009 TRNA(Tyr) [cytosol] + 0.393 capacity pm_translation [cytosol] + 0.393 ADP [cytosol] + 0.0393 capacity pm_folding [cytosol] + macromolecule b2170 (P33026) [inner membrane]. production reaction for b2170 (µmol), no gene assigned.
- macromolecule b2170 (P33026) [inner membrane] + 15.84 fwd efficiency LCTSt3ipp_iso3_enzyme [cytosol] => 0.393 compartment density for im [inner membrane] + 0.393 compartment density for cell [cell]. LCTSt3ipp_iso3_enzyme concentration (µmol), encoded by setB.
- 0.001 N-Formylmethionyl-tRNA + 0.657 GTP + 0.987 H2O + 0.029 L-Alanyl-tRNA(Ala) + 0.005 L-Cysteinyl-tRNA(Cys) + 0.021 L-Aspartyl-tRNA(Asp) + 0.019 L-Glutamyl-tRNA(Glu) + 0.005 L-Phenylalanyl-tRNA(Phe) + 0.026 Glycyl-tRNA(Gly) + 0.011 L-Histidyl-tRNA(His) + 0.019 L-Isoleucyl-tRNA(Ile) + 0.013 L-Lysine-tRNA (Lys) + 0.049 L-Leucyl-tRNA(Leu) + 0.003 L-Methionyl-tRNA (Met) + 0.014 L-Asparaginyl-tRNA(Asn) + 0.017 L-Prolyl-tRNA(Pro) + 0.016 L-Glutaminyl-tRNA(Gln) + 0.021 L-Arginyl-tRNA(Arg) + 0.018 L-Seryl-tRNA(Ser) + 0.016 L-Threonyl-tRNA(Thr) + 0.016 L-Valyl-tRNA(Val) + 0.008 L-Tryptophanyl-tRNA(Trp) + 0.002 L-Tyrosyl-tRNA(Tyr) + 0.328 ATP => 0.004 TRNA(Met) + 0.001 L-Methionine + 0.001 Formate + 0.657 GDP + 0.985 Phosphate + 1.314 H+ + 0.029 TRNA(Ala) + 0.005 TRNA(Cys) + 0.021 TRNA(Asp) + 0.019 TRNA (Glu) + 0.005 TRNA(Phe) + 0.026 TRNA(Gly) + 0.011 TRNA(His) + 0.019 TRNA(Ile) + 0.013 TRNA(Lys) + 0.049 TRNA(Leu) + 0.014 TRNA Asn C10H17O10PR2 + 0.017 TRNA(Pro) + 0.016 TRNA(Gln) + 0.021 TRNA(Arg) + 0.018 TRNA(Ser) + 0.016 TRNA(Thr) + 0.016 TRNA(Val) + 0.008 TRNA(Trp) + 0.002 TRNA(Tyr) + 0.328 capacity pm_translation + 0.328 ADP + 0.0328 capacity pm_folding + macromolecule b2173 (P33030) in the cytosol. production reaction for b2173 (µmol), no gene assigned.
- macromolecule b2173 (P33030) [cytosol] + 5.84496 fwd efficiency NTP3_iso1_enzyme [cytosol] => 0.328 compartment density for c [cytosol] + 0.328 compartment density for cell [cell]. NTP3_iso1_enzyme concentration (µmol), encoded by yeiR.
- 0.001 N-Formylmethionyl-tRNA [cytosol] + 0.475 GTP [cytosol] + 0.714 H2O [cytosol] + 0.016 L-Alanyl-tRNA(Ala) [cytosol] + 0.001 L-Cysteinyl-tRNA(Cys) [cytosol] + 0.01 L-Aspartyl-tRNA(Asp) [cytosol] + 0.003 L-Glutamyl-tRNA(Glu) [cytosol] + 0.02 L-Phenylalanyl-tRNA(Phe) [cytosol] + 0.015 Glycyl-tRNA(Gly) [cytosol] + 0.004 L-Histidyl-tRNA(His) [cytosol] + 0.021 L-Isoleucyl-tRNA(Ile) [cytosol] + 0.011 L-Lysine-tRNA (Lys) [cytosol] + 0.036 L-Leucyl-tRNA(Leu) [cytosol] + 0.01 L-Methionyl-tRNA (Met) [cytosol] + 0.011 L-Asparaginyl-tRNA(Asn) [cytosol] + 0.012 L-Prolyl-tRNA(Pro) [cytosol] + 0.005 L-Glutaminyl-tRNA(Gln) [cytosol] + 0.01 L-Arginyl-tRNA(Arg) [cytosol] + 0.013 L-Seryl-tRNA(Ser) [cytosol] + 0.01 L-Threonyl-tRNA(Thr) [cytosol] + 0.019 L-Valyl-tRNA(Val) [cytosol] + 0.007 L-Tryptophanyl-tRNA(Trp) [cytosol] + 0.003 L-Tyrosyl-tRNA(Tyr) [cytosol] + 0.237 ATP [cytosol] => 0.011 TRNA(Met) [cytosol] + 0.001 L-Methionine [cytosol] + 0.001 Formate [cytosol] + 0.475 GDP [cytosol] + 0.712 Phosphate [cytosol] + 0.95 H+ [cytosol] + 0.016 TRNA(Ala) [cytosol] + 0.001 TRNA(Cys) [cytosol] + 0.01 TRNA(Asp) [cytosol] + 0.003 TRNA (Glu) [cytosol] + 0.02 TRNA(Phe) [cytosol] + 0.015 TRNA(Gly) [cytosol] + 0.004 TRNA(His) [cytosol] + 0.021 TRNA(Ile) [cytosol] + 0.011 TRNA(Lys) [cytosol] + 0.036 TRNA(Leu) [cytosol] + 0.011 TRNA Asn C10H17O10PR2 [cytosol] + 0.012 TRNA(Pro) [cytosol] + 0.005 TRNA(Gln) [cytosol] + 0.01 TRNA(Arg) [cytosol] + 0.013 TRNA(Ser) [cytosol] + 0.01 TRNA(Thr) [cytosol] + 0.019 TRNA(Val) [cytosol] + 0.007 TRNA(Trp) [cytosol] + 0.003 TRNA(Tyr) [cytosol] + 0.237 capacity pm_translation [cytosol] + 0.237 ADP [cytosol] + 0.0237 capacity pm_folding [cytosol] + macromolecule b2174 (P76445) [periplasm]. production reaction for b2174 (µmol), no gene assigned.
- macromolecule b2174 (P76445) [periplasm] + 20.0218 fwd efficiency COLIPAKpp_enzyme [cytosol] => 0.237 compartment density for p [periplasm] + 0.237 compartment density for cell [cell]. COLIPAKpp_enzyme concentration (µmol), encoded by lpxT.
- 0.001 N-Formylmethionyl-tRNA [cytosol] + 0.377 GTP [cytosol] + 1.319 H2O [cytosol] + 0.012 L-Alanyl-tRNA(Ala) [cytosol] + 0.002 L-Cysteinyl-tRNA(Cys) [cytosol] + 0.006 L-Aspartyl-tRNA(Asp) [cytosol] + 0.01 L-Glutamyl-tRNA(Glu) [cytosol] + 0.006 L-Phenylalanyl-tRNA(Phe) [cytosol] + 0.015 Glycyl-tRNA(Gly) [cytosol] + 0.003 L-Histidyl-tRNA(His) [cytosol] + 0.01 L-Isoleucyl-tRNA(Ile) [cytosol] + 0.009 L-Lysine-tRNA (Lys) [cytosol] + 0.013 L-Leucyl-tRNA(Leu) [cytosol] + 0.005 L-Methionyl-tRNA (Met) [cytosol] + 0.01 L-Asparaginyl-tRNA(Asn) [cytosol] + 0.005 L-Prolyl-tRNA(Pro) [cytosol] + 0.009 L-Glutaminyl-tRNA(Gln) [cytosol] + 0.018 L-Arginyl-tRNA(Arg) [cytosol] + 0.022 L-Seryl-tRNA(Ser) [cytosol] + 0.009 L-Threonyl-tRNA(Thr) [cytosol] + 0.015 L-Valyl-tRNA(Val) [cytosol] + 0.002 L-Tryptophanyl-tRNA(Trp) [cytosol] + 0.007 L-Tyrosyl-tRNA(Tyr) [cytosol] + 0.94 ATP [cytosol] => 0.006 TRNA(Met) [cytosol] + 0.001 L-Methionine [cytosol] + 0.001 Formate [cytosol] + 0.377 GDP [cytosol] + 1.317 Phosphate [cytosol] + 1.506 H+ [cytosol] + 0.012 TRNA(Ala) [cytosol] + 0.002 TRNA(Cys) [cytosol] + 0.006 TRNA(Asp) [cytosol] + 0.01 TRNA (Glu) [cytosol] + 0.006 TRNA(Phe) [cytosol] + 0.015 TRNA(Gly) [cytosol] + 0.003 TRNA(His) [cytosol] + 0.01 TRNA(Ile) [cytosol] + 0.009 TRNA(Lys) [cytosol] + 0.013 TRNA(Leu) [cytosol] + 0.01 TRNA Asn C10H17O10PR2 [cytosol] + 0.005 TRNA(Pro) [cytosol] + 0.009 TRNA(Gln) [cytosol] + 0.018 TRNA(Arg) [cytosol] + 0.022 TRNA(Ser) [cytosol] + 0.009 TRNA(Thr) [cytosol] + 0.015 TRNA(Val) [cytosol] + 0.002 TRNA(Trp) [cytosol] + 0.007 TRNA(Tyr) [cytosol] + 0.188 capacity pm_translation [cytosol] + 0.94 ADP [cytosol] + 0.0188 capacity pm_folding [cytosol] + 0.188 capacity pm_secretion [cytosol] + macromolecule b2175 (P0AFV4) [periplasm]. production reaction for b2175 (µmol), no gene assigned.
- macromolecule b2175 (P0AFV4) [periplasm] + 23.9342 fwd efficiency MDDEP4pp_iso5_enzyme [cytosol] => 0.188 compartment density for p [periplasm] + 0.188 compartment density for cell [cell]. MDDEP4pp_iso5_enzyme concentration (µmol), encoded by mepS.
- macromolecule b2175 (P0AFV4) [periplasm] + 23.9342 fwd efficiency 4PCPpp_enzyme [cytosol] => 0.188 compartment density for p [periplasm] + 0.188 compartment density for cell [cell]. 4PCPpp_enzyme concentration (µmol), encoded by mepS.
- macromolecule b2175 (P0AFV4) [periplasm] + 23.9342 fwd efficiency MDDEP1pp_iso5_enzyme [cytosol] => 0.188 compartment density for p [periplasm] + 0.188 compartment density for cell [cell]. MDDEP1pp_iso5_enzyme concentration (µmol), encoded by mepS.
- macromolecule b2175 (P0AFV4) [periplasm] + 23.9342 fwd efficiency MDDEP3pp_iso5_enzyme [cytosol] => 0.188 compartment density for p [periplasm] + 0.188 compartment density for cell [cell]. MDDEP3pp_iso5_enzyme concentration (µmol), encoded by mepS.
- macromolecule b2175 (P0AFV4) [periplasm] + 23.9342 fwd efficiency AGM4PCPpp_enzyme [cytosol] => 0.188 compartment density for p [periplasm] + 0.188 compartment density for cell [cell]. AGM4PCPpp_enzyme concentration (µmol), encoded by mepS.
- macromolecule b2175 (P0AFV4) [periplasm] + 23.9342 fwd efficiency MDDEP2pp_iso5_enzyme [cytosol] => 0.188 compartment density for p [periplasm] + 0.188 compartment density for cell [cell]. MDDEP2pp_iso5_enzyme concentration (µmol), encoded by mepS.
- 0.001 N-Formylmethionyl-tRNA [cytosol] + 1.209 GTP [cytosol] + 4.231 H2O [cytosol] + 0.056 L-Alanyl-tRNA(Ala) [cytosol] + 0.041 L-Aspartyl-tRNA(Asp) [cytosol] + 0.026 L-Glutamyl-tRNA(Glu) [cytosol] + 0.032 L-Phenylalanyl-tRNA(Phe) [cytosol] + 0.028 Glycyl-tRNA(Gly) [cytosol] + 0.004 L-Histidyl-tRNA(His) [cytosol] + 0.028 L-Isoleucyl-tRNA(Ile) [cytosol] + 0.033 L-Lysine-tRNA (Lys) [cytosol] + 0.053 L-Leucyl-tRNA(Leu) [cytosol] + 0.015 L-Methionyl-tRNA (Met) [cytosol] + 0.035 L-Asparaginyl-tRNA(Asn) [cytosol] + 0.037 L-Prolyl-tRNA(Pro) [cytosol] + 0.026 L-Glutaminyl-tRNA(Gln) [cytosol] + 0.038 L-Arginyl-tRNA(Arg) [cytosol] + 0.038 L-Seryl-tRNA(Ser) [cytosol] + 0.029 L-Threonyl-tRNA(Thr) [cytosol] + 0.032 L-Valyl-tRNA(Val) [cytosol] + 0.02 L-Tryptophanyl-tRNA(Trp) [cytosol] + 0.033 L-Tyrosyl-tRNA(Tyr) [cytosol] + 3.02 ATP [cytosol] => 0.016 TRNA(Met) [cytosol] + 0.001 L-Methionine [cytosol] + 0.001 Formate [cytosol] + 1.209 GDP [cytosol] + 4.229 Phosphate [cytosol] + 4.834 H+ [cytosol] + 0.056 TRNA(Ala) [cytosol] + 0.041 TRNA(Asp) [cytosol] + 0.026 TRNA (Glu) [cytosol] + 0.032 TRNA(Phe) [cytosol] + 0.028 TRNA(Gly) [cytosol] + 0.004 TRNA(His) [cytosol] + 0.028 TRNA(Ile) [cytosol] + 0.033 TRNA(Lys) [cytosol] + 0.053 TRNA(Leu) [cytosol] + 0.035 TRNA Asn C10H17O10PR2 [cytosol] + 0.037 TRNA(Pro) [cytosol] + 0.026 TRNA(Gln) [cytosol] + 0.038 TRNA(Arg) [cytosol] + 0.038 TRNA(Ser) [cytosol] + 0.029 TRNA(Thr) [cytosol] + 0.032 TRNA(Val) [cytosol] + 0.02 TRNA(Trp) [cytosol] + 0.033 TRNA(Tyr) [cytosol] + 0.604 capacity pm_translation [cytosol] + 3.02 ADP [cytosol] + 0.0604 capacity pm_folding [cytosol] + 0.604 capacity pm_secretion [cytosol] + macromolecule b2177 (P33913) [inner membrane]. production reaction for b2177 (µmol), no gene assigned.
- 50 macromolecule b2177 (P33913) [inner membrane] + macromolecule b2178 (P0AFU0) [inner membrane] + macromolecule b2179 (P33915) [inner membrane] + macromolecule b2180 (P33916) [inner membrane] + 39.6 fwd efficiency 4PEPTabcpp_iso2_enzyme [cytosol] => 31.434 compartment density for im [inner membrane] + 31.434 compartment density for cell [cell]. 4PEPTabcpp_iso2_enzyme concentration (µmol), encoded by yejA and yejB and yejE and yejF.
- 50 macromolecule b2177 (P33913) [inner membrane] + macromolecule b2178 (P0AFU0) [inner membrane] + macromolecule b2179 (P33915) [inner membrane] + macromolecule b2180 (P33916) [inner membrane] + 39.6 fwd efficiency 3PEPTabcpp_iso3_enzyme [cytosol] => 31.434 compartment density for im [inner membrane] + 31.434 compartment density for cell [cell]. 3PEPTabcpp_iso3_enzyme concentration (µmol), encoded by yejA and yejB and yejE and yejF.
- 0.001 N-Formylmethionyl-tRNA [cytosol] + 0.729 GTP [cytosol] + 1.095 H2O [cytosol] + 0.028 L-Alanyl-tRNA(Ala) [cytosol] + 0.017 L-Aspartyl-tRNA(Asp) [cytosol] + 0.01 L-Glutamyl-tRNA(Glu) [cytosol] + 0.028 L-Phenylalanyl-tRNA(Phe) [cytosol] + 0.034 Glycyl-tRNA(Gly) [cytosol] + 0.005 L-Histidyl-tRNA(His) [cytosol] + 0.038 L-Isoleucyl-tRNA(Ile) [cytosol] + 0.01 L-Lysine-tRNA (Lys) [cytosol] + 0.045 L-Leucyl-tRNA(Leu) [cytosol] + 0.007 L-Methionyl-tRNA (Met) [cytosol] + 0.011 L-Asparaginyl-tRNA(Asn) [cytosol] + 0.015 L-Prolyl-tRNA(Pro) [cytosol] + 0.005 L-Glutaminyl-tRNA(Gln) [cytosol] + 0.018 L-Arginyl-tRNA(Arg) [cytosol] + 0.024 L-Seryl-tRNA(Ser) [cytosol] + 0.019 L-Threonyl-tRNA(Thr) [cytosol] + 0.027 L-Valyl-tRNA(Val) [cytosol] + 0.007 L-Tryptophanyl-tRNA(Trp) [cytosol] + 0.016 L-Tyrosyl-tRNA(Tyr) [cytosol] + 0.364 ATP [cytosol] => 0.008 TRNA(Met) [cytosol] + 0.001 L-Methionine [cytosol] + 0.001 Formate [cytosol] + 0.729 GDP [cytosol] + 1.093 Phosphate [cytosol] + 1.458 H+ [cytosol] + 0.028 TRNA(Ala) [cytosol] + 0.017 TRNA(Asp) [cytosol] + 0.01 TRNA (Glu) [cytosol] + 0.028 TRNA(Phe) [cytosol] + 0.034 TRNA(Gly) [cytosol] + 0.005 TRNA(His) [cytosol] + 0.038 TRNA(Ile) [cytosol] + 0.01 TRNA(Lys) [cytosol] + 0.045 TRNA(Leu) [cytosol] + 0.011 TRNA Asn C10H17O10PR2 [cytosol] + 0.015 TRNA(Pro) [cytosol] + 0.005 TRNA(Gln) [cytosol] + 0.018 TRNA(Arg) [cytosol] + 0.024 TRNA(Ser) [cytosol] + 0.019 TRNA(Thr) [cytosol] + 0.027 TRNA(Val) [cytosol] + 0.007 TRNA(Trp) [cytosol] + 0.016 TRNA(Tyr) [cytosol] + 0.364 capacity pm_translation [cytosol] + 0.364 ADP [cytosol] + 0.0364 capacity pm_folding [cytosol] + macromolecule b2178 (P0AFU0) [inner membrane]. production reaction for b2178 (µmol), no gene assigned.
- 0.001 N-Formylmethionyl-tRNA [cytosol] + 0.683 GTP [cytosol] + 1.026 H2O [cytosol] + 0.025 L-Alanyl-tRNA(Ala) [cytosol] + 0.003 L-Cysteinyl-tRNA(Cys) [cytosol] + 0.013 L-Aspartyl-tRNA(Asp) [cytosol] + 0.007 L-Glutamyl-tRNA(Glu) [cytosol] + 0.022 L-Phenylalanyl-tRNA(Phe) [cytosol] + 0.029 Glycyl-tRNA(Gly) [cytosol] + 0.002 L-Histidyl-tRNA(His) [cytosol] + 0.019 L-Isoleucyl-tRNA(Ile) [cytosol] + 0.007 L-Lysine-tRNA (Lys) [cytosol] + 0.056 L-Leucyl-tRNA(Leu) [cytosol] + 0.007 L-Methionyl-tRNA (Met) [cytosol] + 0.016 L-Asparaginyl-tRNA(Asn) [cytosol] + 0.018 L-Prolyl-tRNA(Pro) [cytosol] + 0.011 L-Glutaminyl-tRNA(Gln) [cytosol] + 0.02 L-Arginyl-tRNA(Arg) [cytosol] + 0.028 L-Seryl-tRNA(Ser) [cytosol] + 0.014 L-Threonyl-tRNA(Thr) [cytosol] + 0.021 L-Valyl-tRNA(Val) [cytosol] + 0.014 L-Tryptophanyl-tRNA(Trp) [cytosol] + 0.009 L-Tyrosyl-tRNA(Tyr) [cytosol] + 0.341 ATP [cytosol] => 0.008 TRNA(Met) [cytosol] + 0.001 L-Methionine [cytosol] + 0.001 Formate [cytosol] + 0.683 GDP [cytosol] + 1.024 Phosphate [cytosol] + 1.366 H+ [cytosol] + 0.025 TRNA(Ala) [cytosol] + 0.003 TRNA(Cys) [cytosol] + 0.013 TRNA(Asp) [cytosol] + 0.007 TRNA (Glu) [cytosol] + 0.022 TRNA(Phe) [cytosol] + 0.029 TRNA(Gly) [cytosol] + 0.002 TRNA(His) [cytosol] + 0.019 TRNA(Ile) [cytosol] + 0.007 TRNA(Lys) [cytosol] + 0.056 TRNA(Leu) [cytosol] + 0.016 TRNA Asn C10H17O10PR2 [cytosol] + 0.018 TRNA(Pro) [cytosol] + 0.011 TRNA(Gln) [cytosol] + 0.02 TRNA(Arg) [cytosol] + 0.028 TRNA(Ser) [cytosol] + 0.014 TRNA(Thr) [cytosol] + 0.021 TRNA(Val) [cytosol] + 0.014 TRNA(Trp) [cytosol] + 0.009 TRNA(Tyr) [cytosol] + 0.341 capacity pm_translation [cytosol] + 0.341 ADP [cytosol] + 0.0341 capacity pm_folding [cytosol] + macromolecule b2179 (P33915) [inner membrane]. production reaction for b2179 (µmol), no gene assigned.
- 0.001 N-Formylmethionyl-tRNA [cytosol] + 1.059 GTP [cytosol] + 1.59 H2O [cytosol] + 0.037 L-Alanyl-tRNA(Ala) [cytosol] + 0.004 L-Cysteinyl-tRNA(Cys) [cytosol] + 0.016 L-Aspartyl-tRNA(Asp) [cytosol] + 0.032 L-Glutamyl-tRNA(Glu) [cytosol] + 0.012 L-Phenylalanyl-tRNA(Phe) [cytosol] + 0.033 Glycyl-tRNA(Gly) [cytosol] + 0.018 L-Histidyl-tRNA(His) [cytosol] + 0.034 L-Isoleucyl-tRNA(Ile) [cytosol] + 0.014 L-Lysine-tRNA (Lys) [cytosol] + 0.079 L-Leucyl-tRNA(Leu) [cytosol] + 0.01 L-Methionyl-tRNA (Met) [cytosol] + 0.018 L-Asparaginyl-tRNA(Asn) [cytosol] + 0.027 L-Prolyl-tRNA(Pro) [cytosol] + 0.043 L-Glutaminyl-tRNA(Gln) [cytosol] + 0.04 L-Arginyl-tRNA(Arg) [cytosol] + 0.035 L-Seryl-tRNA(Ser) [cytosol] + 0.028 L-Threonyl-tRNA(Thr) [cytosol] + 0.041 L-Valyl-tRNA(Val) [cytosol] + 0.008 L-Tyrosyl-tRNA(Tyr) [cytosol] + 0.529 ATP [cytosol] => 0.011 TRNA(Met) [cytosol] + 0.001 L-Methionine [cytosol] + 0.001 Formate [cytosol] + 1.059 GDP [cytosol] + 1.588 Phosphate [cytosol] + 2.118 H+ [cytosol] + 0.037 TRNA(Ala) [cytosol] + 0.004 TRNA(Cys) [cytosol] + 0.016 TRNA(Asp) [cytosol] + 0.032 TRNA (Glu) [cytosol] + 0.012 TRNA(Phe) [cytosol] + 0.033 TRNA(Gly) [cytosol] + 0.018 TRNA(His) [cytosol] + 0.034 TRNA(Ile) [cytosol] + 0.014 TRNA(Lys) [cytosol] + 0.079 TRNA(Leu) [cytosol] + 0.018 TRNA Asn C10H17O10PR2 [cytosol] + 0.027 TRNA(Pro) [cytosol] + 0.043 TRNA(Gln) [cytosol] + 0.04 TRNA(Arg) [cytosol] + 0.035 TRNA(Ser) [cytosol] + 0.028 TRNA(Thr) [cytosol] + 0.041 TRNA(Val) [cytosol] + 0.008 TRNA(Tyr) [cytosol] + 0.529 capacity pm_translation [cytosol] + 0.529 ADP [cytosol] + 0.0529 capacity pm_folding [cytosol] + macromolecule b2180 (P33916) [inner membrane]. production reaction for b2180 (µmol), no gene assigned.
- 0.001 N-Formylmethionyl-tRNA + 0.189 GTP + 0.285 H2O + 0.011 L-Alanyl-tRNA(Ala) + 0.005 L-Aspartyl-tRNA(Asp) + 0.007 L-Glutamyl-tRNA(Glu) + 0.004 L-Phenylalanyl-tRNA(Phe) + 0.005 Glycyl-tRNA(Gly) + 0.003 L-Histidyl-tRNA(His) + 0.007 L-Isoleucyl-tRNA(Ile) + 0.011 L-Lysine-tRNA (Lys) + 0.005 L-Leucyl-tRNA(Leu) + 0.003 L-Methionyl-tRNA (Met) + 0.003 L-Asparaginyl-tRNA(Asn) + 0.004 L-Prolyl-tRNA(Pro) + 0.005 L-Glutaminyl-tRNA(Gln) + 0.006 L-Arginyl-tRNA(Arg) + 0.002 L-Seryl-tRNA(Ser) + 0.002 L-Threonyl-tRNA(Thr) + 0.008 L-Valyl-tRNA(Val) + 0.003 L-Tyrosyl-tRNA(Tyr) + 0.094 ATP => 0.004 TRNA(Met) + 0.001 L-Methionine + 0.001 Formate + 0.189 GDP + 0.283 Phosphate + 0.378 H+ + 0.011 TRNA(Ala) + 0.005 TRNA(Asp) + 0.007 TRNA (Glu) + 0.004 TRNA(Phe) + 0.005 TRNA(Gly) + 0.003 TRNA(His) + 0.007 TRNA(Ile) + 0.011 TRNA(Lys) + 0.005 TRNA(Leu) + 0.003 TRNA Asn C10H17O10PR2 + 0.004 TRNA(Pro) + 0.005 TRNA(Gln) + 0.006 TRNA(Arg) + 0.002 TRNA(Ser) + 0.002 TRNA(Thr) + 0.008 TRNA(Val) + 0.003 TRNA(Tyr) + 0.094 capacity pm_translation + 0.094 ADP + 0.0094 capacity pm_folding + macromolecule b2185 (P68919) in the cytosol. production reaction for b2185 (µmol), no gene assigned.
- 0.001 N-Formylmethionyl-tRNA [cytosol] + 0.319 GTP [cytosol] + 0.48 H2O [cytosol] + 0.012 L-Alanyl-tRNA(Ala) [cytosol] + 0.001 L-Cysteinyl-tRNA(Cys) [cytosol] + 0.007 L-Aspartyl-tRNA(Asp) [cytosol] + 0.013 L-Glutamyl-tRNA(Glu) [cytosol] + 0.003 L-Phenylalanyl-tRNA(Phe) [cytosol] + 0.014 Glycyl-tRNA(Gly) [cytosol] + 0.003 L-Histidyl-tRNA(His) [cytosol] + 0.008 L-Isoleucyl-tRNA(Ile) [cytosol] + 0.008 L-Lysine-tRNA (Lys) [cytosol] + 0.016 L-Leucyl-tRNA(Leu) [cytosol] + 0.005 L-Methionyl-tRNA (Met) [cytosol] + 0.007 L-Asparaginyl-tRNA(Asn) [cytosol] + 0.009 L-Prolyl-tRNA(Pro) [cytosol] + 0.006 L-Glutaminyl-tRNA(Gln) [cytosol] + 0.011 L-Arginyl-tRNA(Arg) [cytosol] + 0.007 L-Seryl-tRNA(Ser) [cytosol] + 0.006 L-Threonyl-tRNA(Thr) [cytosol] + 0.015 L-Valyl-tRNA(Val) [cytosol] + 0.001 L-Tryptophanyl-tRNA(Trp) [cytosol] + 0.007 L-Tyrosyl-tRNA(Tyr) [cytosol] + 0.159 ATP [cytosol] => 0.006 TRNA(Met) [cytosol] + 0.001 L-Methionine [cytosol] + 0.001 Formate [cytosol] + 0.319 GDP [cytosol] + 0.478 Phosphate [cytosol] + 0.638 H+ [cytosol] + 0.012 TRNA(Ala) [cytosol] + 0.001 TRNA(Cys) [cytosol] + 0.007 TRNA(Asp) [cytosol] + 0.013 TRNA (Glu) [cytosol] + 0.003 TRNA(Phe) [cytosol] + 0.014 TRNA(Gly) [cytosol] + 0.003 TRNA(His) [cytosol] + 0.008 TRNA(Ile) [cytosol] + 0.008 TRNA(Lys) [cytosol] + 0.016 TRNA(Leu) [cytosol] + 0.007 TRNA Asn C10H17O10PR2 [cytosol] + 0.009 TRNA(Pro) [cytosol] + 0.006 TRNA(Gln) [cytosol] + 0.011 TRNA(Arg) [cytosol] + 0.007 TRNA(Ser) [cytosol] + 0.006 TRNA(Thr) [cytosol] + 0.015 TRNA(Val) [cytosol] + 0.001 TRNA(Trp) [cytosol] + 0.007 TRNA(Tyr) [cytosol] + 0.159 capacity pm_translation [cytosol] + 0.159 ADP [cytosol] + 0.0159 capacity pm_folding [cytosol] + macromolecule b2197 (P69490) [inner membrane]. production reaction for b2197 (µmol), no gene assigned.
- macromolecule b2197 (P69490) [inner membrane] + macromolecule b2198 (P0ABM5) [inner membrane] + macromolecule b2199 (P0ABM1) [inner membrane] + macromolecule b2200 (P0ABL8) [inner membrane] + 2 macromolecule b2201 (P33931) [inner membrane] + 39.6 fwd efficiency PHEMEabcpp_enzyme [cytosol] => 1.107 compartment density for im [inner membrane] + 1.107 compartment density for cell [cell]. PHEMEabcpp_enzyme concentration (µmol), encoded by ccmE and ccmD and ccmC and ccmB and ccmA.
- 0.001 N-Formylmethionyl-tRNA [cytosol] + 0.139 GTP [cytosol] + 0.21 H2O [cytosol] + 0.013 L-Alanyl-tRNA(Ala) [cytosol] + 0.003 L-Glutamyl-tRNA(Glu) [cytosol] + 0.005 L-Phenylalanyl-tRNA(Phe) [cytosol] + 0.003 Glycyl-tRNA(Gly) [cytosol] + 0.002 L-Histidyl-tRNA(His) [cytosol] + 0.002 L-Isoleucyl-tRNA(Ile) [cytosol] + 0.005 L-Leucyl-tRNA(Leu) [cytosol] + 0.004 L-Methionyl-tRNA (Met) [cytosol] + 0.001 L-Asparaginyl-tRNA(Asn) [cytosol] + 0.002 L-Prolyl-tRNA(Pro) [cytosol] + 0.006 L-Glutaminyl-tRNA(Gln) [cytosol] + 0.006 L-Arginyl-tRNA(Arg) [cytosol] + 0.002 L-Seryl-tRNA(Ser) [cytosol] + 0.002 L-Threonyl-tRNA(Thr) [cytosol] + 0.01 L-Valyl-tRNA(Val) [cytosol] + 0.002 L-Tryptophanyl-tRNA(Trp) [cytosol] + 0.001 L-Tyrosyl-tRNA(Tyr) [cytosol] + 0.069 ATP [cytosol] => 0.005 TRNA(Met) [cytosol] + 0.001 L-Methionine [cytosol] + 0.001 Formate [cytosol] + 0.139 GDP [cytosol] + 0.208 Phosphate [cytosol] + 0.278 H+ [cytosol] + 0.013 TRNA(Ala) [cytosol] + 0.003 TRNA (Glu) [cytosol] + 0.005 TRNA(Phe) [cytosol] + 0.003 TRNA(Gly) [cytosol] + 0.002 TRNA(His) [cytosol] + 0.002 TRNA(Ile) [cytosol] + 0.005 TRNA(Leu) [cytosol] + 0.001 TRNA Asn C10H17O10PR2 [cytosol] + 0.002 TRNA(Pro) [cytosol] + 0.006 TRNA(Gln) [cytosol] + 0.006 TRNA(Arg) [cytosol] + 0.002 TRNA(Ser) [cytosol] + 0.002 TRNA(Thr) [cytosol] + 0.01 TRNA(Val) [cytosol] + 0.002 TRNA(Trp) [cytosol] + 0.001 TRNA(Tyr) [cytosol] + 0.069 capacity pm_translation [cytosol] + 0.069 ADP [cytosol] + 0.0069 capacity pm_folding [cytosol] + macromolecule b2198 (P0ABM5) [inner membrane]. production reaction for b2198 (µmol), no gene assigned.
- 0.001 N-Formylmethionyl-tRNA [cytosol] + 0.491 GTP [cytosol] + 0.738 H2O [cytosol] + 0.027 L-Alanyl-tRNA(Ala) [cytosol] + 0.001 L-Cysteinyl-tRNA(Cys) [cytosol] + 0.005 L-Aspartyl-tRNA(Asp) [cytosol] + 0.004 L-Glutamyl-tRNA(Glu) [cytosol] + 0.01 L-Phenylalanyl-tRNA(Phe) [cytosol] + 0.018 Glycyl-tRNA(Gly) [cytosol] + 0.005 L-Histidyl-tRNA(His) [cytosol] + 0.021 L-Isoleucyl-tRNA(Ile) [cytosol] + 0.006 L-Lysine-tRNA (Lys) [cytosol] + 0.031 L-Leucyl-tRNA(Leu) [cytosol] + 0.012 L-Methionyl-tRNA (Met) [cytosol] + 0.005 L-Asparaginyl-tRNA(Asn) [cytosol] + 0.011 L-Prolyl-tRNA(Pro) [cytosol] + 0.008 L-Glutaminyl-tRNA(Gln) [cytosol] + 0.015 L-Arginyl-tRNA(Arg) [cytosol] + 0.013 L-Seryl-tRNA(Ser) [cytosol] + 0.01 L-Threonyl-tRNA(Thr) [cytosol] + 0.019 L-Valyl-tRNA(Val) [cytosol] + 0.017 L-Tryptophanyl-tRNA(Trp) [cytosol] + 0.007 L-Tyrosyl-tRNA(Tyr) [cytosol] + 0.245 ATP [cytosol] => 0.013 TRNA(Met) [cytosol] + 0.001 L-Methionine [cytosol] + 0.001 Formate [cytosol] + 0.491 GDP [cytosol] + 0.736 Phosphate [cytosol] + 0.982 H+ [cytosol] + 0.027 TRNA(Ala) [cytosol] + 0.001 TRNA(Cys) [cytosol] + 0.005 TRNA(Asp) [cytosol] + 0.004 TRNA (Glu) [cytosol] + 0.01 TRNA(Phe) [cytosol] + 0.018 TRNA(Gly) [cytosol] + 0.005 TRNA(His) [cytosol] + 0.021 TRNA(Ile) [cytosol] + 0.006 TRNA(Lys) [cytosol] + 0.031 TRNA(Leu) [cytosol] + 0.005 TRNA Asn C10H17O10PR2 [cytosol] + 0.011 TRNA(Pro) [cytosol] + 0.008 TRNA(Gln) [cytosol] + 0.015 TRNA(Arg) [cytosol] + 0.013 TRNA(Ser) [cytosol] + 0.01 TRNA(Thr) [cytosol] + 0.019 TRNA(Val) [cytosol] + 0.017 TRNA(Trp) [cytosol] + 0.007 TRNA(Tyr) [cytosol] + 0.245 capacity pm_translation [cytosol] + 0.245 ADP [cytosol] + 0.0245 capacity pm_folding [cytosol] + macromolecule b2199 (P0ABM1) [inner membrane]. production reaction for b2199 (µmol), no gene assigned.
- 0.001 N-Formylmethionyl-tRNA [cytosol] + 0.441 GTP [cytosol] + 0.663 H2O [cytosol] + 0.028 L-Alanyl-tRNA(Ala) [cytosol] + 0.006 L-Aspartyl-tRNA(Asp) [cytosol] + 0.005 L-Glutamyl-tRNA(Glu) [cytosol] + 0.01 L-Phenylalanyl-tRNA(Phe) [cytosol] + 0.016 Glycyl-tRNA(Gly) [cytosol] + 0.003 L-Histidyl-tRNA(His) [cytosol] + 0.015 L-Isoleucyl-tRNA(Ile) [cytosol] + 0.002 L-Lysine-tRNA (Lys) [cytosol] + 0.051 L-Leucyl-tRNA(Leu) [cytosol] + 0.01 L-Methionyl-tRNA (Met) [cytosol] + 0.001 L-Asparaginyl-tRNA(Asn) [cytosol] + 0.016 L-Prolyl-tRNA(Pro) [cytosol] + 0.005 L-Glutaminyl-tRNA(Gln) [cytosol] + 0.009 L-Arginyl-tRNA(Arg) [cytosol] + 0.01 L-Seryl-tRNA(Ser) [cytosol] + 0.011 L-Threonyl-tRNA(Thr) [cytosol] + 0.015 L-Valyl-tRNA(Val) [cytosol] + 0.005 L-Tryptophanyl-tRNA(Trp) [cytosol] + 0.002 L-Tyrosyl-tRNA(Tyr) [cytosol] + 0.22 ATP [cytosol] => 0.011 TRNA(Met) [cytosol] + 0.001 L-Methionine [cytosol] + 0.001 Formate [cytosol] + 0.441 GDP [cytosol] + 0.661 Phosphate [cytosol] + 0.882 H+ [cytosol] + 0.028 TRNA(Ala) [cytosol] + 0.006 TRNA(Asp) [cytosol] + 0.005 TRNA (Glu) [cytosol] + 0.01 TRNA(Phe) [cytosol] + 0.016 TRNA(Gly) [cytosol] + 0.003 TRNA(His) [cytosol] + 0.015 TRNA(Ile) [cytosol] + 0.002 TRNA(Lys) [cytosol] + 0.051 TRNA(Leu) [cytosol] + 0.001 TRNA Asn C10H17O10PR2 [cytosol] + 0.016 TRNA(Pro) [cytosol] + 0.005 TRNA(Gln) [cytosol] + 0.009 TRNA(Arg) [cytosol] + 0.01 TRNA(Ser) [cytosol] + 0.011 TRNA(Thr) [cytosol] + 0.015 TRNA(Val) [cytosol] + 0.005 TRNA(Trp) [cytosol] + 0.002 TRNA(Tyr) [cytosol] + 0.22 capacity pm_translation [cytosol] + 0.22 ADP [cytosol] + 0.022 capacity pm_folding [cytosol] + macromolecule b2200 (P0ABL8) [inner membrane]. production reaction for b2200 (µmol), no gene assigned.
- 0.001 N-Formylmethionyl-tRNA [cytosol] + 0.415 GTP [cytosol] + 0.624 H2O [cytosol] + 0.019 L-Alanyl-tRNA(Ala) [cytosol] + 0.002 L-Cysteinyl-tRNA(Cys) [cytosol] + 0.009 L-Aspartyl-tRNA(Asp) [cytosol] + 0.012 L-Glutamyl-tRNA(Glu) [cytosol] + 0.005 L-Phenylalanyl-tRNA(Phe) [cytosol] + 0.018 Glycyl-tRNA(Gly) [cytosol] + 0.007 L-Histidyl-tRNA(His) [cytosol] + 0.01 L-Isoleucyl-tRNA(Ile) [cytosol] + 0.003 L-Lysine-tRNA (Lys) [cytosol] + 0.031 L-Leucyl-tRNA(Leu) [cytosol] + 0.003 L-Methionyl-tRNA (Met) [cytosol] + 0.007 L-Asparaginyl-tRNA(Asn) [cytosol] + 0.006 L-Prolyl-tRNA(Pro) [cytosol] + 0.016 L-Glutaminyl-tRNA(Gln) [cytosol] + 0.017 L-Arginyl-tRNA(Arg) [cytosol] + 0.008 L-Seryl-tRNA(Ser) [cytosol] + 0.018 L-Threonyl-tRNA(Thr) [cytosol] + 0.009 L-Valyl-tRNA(Val) [cytosol] + 0.005 L-Tryptophanyl-tRNA(Trp) [cytosol] + 0.002 L-Tyrosyl-tRNA(Tyr) [cytosol] + 0.207 ATP [cytosol] => 0.004 TRNA(Met) [cytosol] + 0.001 L-Methionine [cytosol] + 0.001 Formate [cytosol] + 0.415 GDP [cytosol] + 0.622 Phosphate [cytosol] + 0.83 H+ [cytosol] + 0.019 TRNA(Ala) [cytosol] + 0.002 TRNA(Cys) [cytosol] + 0.009 TRNA(Asp) [cytosol] + 0.012 TRNA (Glu) [cytosol] + 0.005 TRNA(Phe) [cytosol] + 0.018 TRNA(Gly) [cytosol] + 0.007 TRNA(His) [cytosol] + 0.01 TRNA(Ile) [cytosol] + 0.003 TRNA(Lys) [cytosol] + 0.031 TRNA(Leu) [cytosol] + 0.007 TRNA Asn C10H17O10PR2 [cytosol] + 0.006 TRNA(Pro) [cytosol] + 0.016 TRNA(Gln) [cytosol] + 0.017 TRNA(Arg) [cytosol] + 0.008 TRNA(Ser) [cytosol] + 0.018 TRNA(Thr) [cytosol] + 0.009 TRNA(Val) [cytosol] + 0.005 TRNA(Trp) [cytosol] + 0.002 TRNA(Tyr) [cytosol] + 0.207 capacity pm_translation [cytosol] + 0.207 ADP [cytosol] + 0.0207 capacity pm_folding [cytosol] + macromolecule b2201 (P33931) [inner membrane]. production reaction for b2201 (µmol), no gene assigned.